glucosylglycerol biosynthesis in Hyphomicrobium nitrativorans
Subsystem of Hyphomicrobium-nitrativorans (paromita98/RECONSTRUCTION-OF-GENOME-SCALE-METABOLIC-MODEL), a genome-scale metabolic model of Hyphomicrobium nitrativorans. It holds 7 reactions and 1 gene.

1. sn-Glycerol-3-phosphate:NAD+ 2-oxidoreductase (rxn00611_c0), EC 1.1.1.94
   H+ + NADH + Glycerone-phosphate => NAD + Glycerol-3-phosphate  (cytosol)
   Genes: NC_022997_1_263557_264549

2. sn-Glycerol-3-phosphate:NADP+ 2-oxidoreductase (rxn00612_c0), EC 1.1.1.94
   H+ + NADPH + Glycerone-phosphate => NADP + Glycerol-3-phosphate  (cytosol)
   Genes: NC_022997_1_263557_264549

3. alpha-D-Glucose 1-phosphate 1,6-phosphomutase (rxn00704_c0), EC 5.4.2.2, 2.7.5.1
   Glucose-1-phosphate <=> D-glucose-6-phosphate  (cytosol)

4. D-Ribose 1,5-phosphomutase (rxn00778_c0), EC 5.4.2.2, 2.7.5.1
   Ribose 1-phosphate <=> ribose-5-phosphate  (cytosol)

5. alpha-D-Hexose 1-phosphate 1,6-phosphomutase (rxn02379_c0), EC 5.4.2.2, 2.7.5.1
   alpha-D-Hexose 1-phosphate <=> alpha-D-Hexose 6-phosphate  (cytosol)

6. alpha-D-glucose 1,6-phosphomutase (rxn12204_c0), EC 5.4.2.2, 2.7.5.1
   Glucose-1-phosphate <=> beta-D-Glucose 6-phosphate  (cytosol)

7. D-Ribose 1,5-phosphomutase (rxn15115_c0), EC 5.4.2.2, 2.7.5.1
   Ribose 1-phosphate <=> alpha-D-Ribose 5-phosphate  (cytosol)